Cardiolipin Biosynthesis CL(14:1(9Z)/15:0/15:0/20:0) (PW010711)

Organism: Saccharomyces cerevisiae S288C
Source: YMDB

Proteins
Probable 1-acyl-sn-glycerol-3-phosphate acyltransferase (SLC1, YDL052C, P33333); Glycerol-3-phosphate O-acyltransferase 1 (GPT1, YBL011W, P32784); Glycerol-3-phosphate O-acyltransferase 2 (GPT2, YKR067W, P36148); Lysophospholipid acyltransferase (ALE1, YOR175C, Q08548); CDP-diacylglycerol--glycerol-3-phosphate 3-phosphatidyltransferase (PGS1, YCL004W, P25578); Phosphatidate cytidylyltransferase (CDS1, YBR029C, P38221); Cardiolipin synthase (CRD1, YDL142C, Q07560); Lipase 5 (TGL5, YOR081C, Q12043); Lipase 4 (TGL4, YKR089C, P36165); Phosphatidylglycerophosphatase GEP4, mitochondrial (GEP4, YHR100C, P38812); Taz1p (N1NWI7); Cld1p (N1P9W4); Mitochondrial distribution and morphology protein 35 (MDM35, YKL053C-A, O60200); Mitochondrial distribution and morphology protein 10 (MDM10, YAL010C, P18409); Maintenance of mitochondrial morphology protein 1 (MMM1, YLL006W, P41800); Mitochondrial distribution and morphology protein 34 (MDM34, YGL219C, P53083); Phosphatidate cytidylyltransferase, mitochondrial (TAM41, YGR046W, P53230); Protein UPS1, mitochondrial (UPS1, YLR193C, Q05776); Lysophosphatidic acid:oleoyl-CoA acyltransferase 1 (LOA1, YPR139C, Q06508); Mitochondrial distribution and morphology protein 12 (MDM12, YOL009C, Q92328)

Metabolites
Coenzyme A; Glycerol 3-phosphate; Pyrophosphate; LPA(16:0/0:0); Cytidine triphosphate; Palmityl-CoA; Dihydroxyacetone phosphate; Cytidine monophosphate; NADPH; NADP; hexadec-2-enoyl-CoA; palmitoyl-CoA; hydron; water; phosphate; PA(16:0/16:1(9Z)); CL(14:1(9Z)/15:0/15:0/20:0); 1-MLCL(0:0/15:0/15:0/20:0); 2-MLCL(15:0/15:0/20:0/0:0); CDP-DG(14:1(9Z)/15:0); CDP-DG(15:0/20:0); PA(14:1(9Z)/15:0); PGP(16:0/16:0); PG(16:0/16:0); Glycerone phosphate

Reactions of these enzymes among the pathway's metabolites
1. PA(14:1(9Z)/15:0) + Hydrogen Ion + Cytidine triphosphate => Pyrophosphate + CDP-DG(14:1(9Z)/15:0); enzyme: Phosphatidate cytidylyltransferase (CDS1), Phosphatidate cytidylyltransferase, mitochondrial (TAM41)
2. CDP-DG(14:1(9Z)/15:0) + Glycerol 3-phosphate => PGP(16:0/16:0) + Hydrogen Ion + Cytidine monophosphate; enzyme: CDP-diacylglycerol--glycerol-3-phosphate 3-phosphatidyltransferase (PGS1)
3. PGP(16:0/16:0) + water => phosphate + PG(16:0/16:0); enzyme: Phosphatidylglycerophosphatase GEP4, mitochondrial (GEP4)
4. PG(16:0/16:0) + CDP-DG(15:0/20:0) => Cytidine monophosphate + Hydrogen Ion + CL(14:1(9Z)/15:0/15:0/20:0); enzyme: Cardiolipin synthase (CRD1)
5. CL(14:1(9Z)/15:0/15:0/20:0) => 1-MLCL(0:0/15:0/15:0/20:0); enzyme: Cld1p (N1P9W4)
6. 2-MLCL(15:0/15:0/20:0/0:0) => CL(14:1(9Z)/15:0/15:0/20:0); enzyme: Taz1p (N1NWI7)